One subsystem of AGORA2 Streptococcus pneumoniae 670 6B, a genome-scale metabolic model of Streptococcus pneumoniae 670 6B, version 2.01: 11 reactions and 9 genes.

1. 3,4-Dihydroxy-2-butanone-4-phosphate synthase, EC 4.1.99.12
   D-ribulose 5-phosphate(2-) => 3,4-dihydroxy-2-butanone 4-phosphate + Formate + H+  (cytosol)
   Genes: 189423.5.280_6.peg

2. riboflavin synthase, EC 2.5.1.9
   4-(1-D-Ribitylamino)-5-aminouracil + 3,4-dihydroxy-2-butanone 4-phosphate => 6,7-Dimethyl-8-(1-D-ribityl)lumazine + 2 H2O + phosphate  (cytosol)
   Genes: 189423.5.279_8.peg

3. riboflavin synthase, EC 2.5.1.9
   2 6,7-Dimethyl-8-(1-D-ribityl)lumazine => 4-(1-D-Ribitylamino)-5-aminouracil + Riboflavin  (cytosol)
   Genes: 189423.5.281_10.peg

4. Riboflavin Kinase, EC 2.7.1.26
   ATP + Riboflavin => ADP + FMN + H+  (cytosol)
   Genes: 189423.5.1293_19_17.peg

5. FMN Adenylyltransferase, EC 2.7.7.2
   ATP + FMN + H+ => FAD + Diphosphate  (cytosol)
   Genes: 189423.5.1293_19_17.peg

6. diaminohydroxyphosphoribosylaminopryrimidine deaminase (25drapp), EC 3.5.4.26
   2,5-Diamino-6-(ribosylamino)-4-(3H)-pyrimidinone 5-phosphate + H2O + H+ => 5-Amino-6-(5-phosphoribosylamino)uracil + Ammonium  (cytosol)
   Genes: 189423.5.282_2_5.peg

7. 5-amino-6-(5-phosphoribosylamino)uracil reductase, EC 1.1.1.193
   5-Amino-6-(5-phosphoribosylamino)uracil + H+ + NADPH => 5-Amino-6-(5-phosphoribitylamino)uracil + NADP+  (cytosol)
   Genes: 189423.5.282_2_5.peg

8. Ferroxidase, EC 1.16.3.1
   4 Fe2+ + 4 H+ + O2 => 4 Fe3+ + 2 H2O  (cytosol)
   Genes: SP670_RS08210

9. GTP cyclohydrolase II, EC 3.5.4.25
   GTP + 3 H2O => 2,5-Diamino-6-hydroxy-4-(5-phosphoribosylamino)-pyrimidine + Formate + 2 H+ + Diphosphate  (cytosol)
   Genes: 189423.5.280_6.peg

10. diaminohydroxyphosphoribosylaminopyrimidine deaminase, EC 3.5.4.26
   2,5-Diamino-6-hydroxy-4-(5-phosphoribosylamino)-pyrimidine + H2O + H+ => 5-Amino-6-(5-phosphoribosylamino)uracil + Ammonium  (cytosol)
   Genes: SP670_RS01280 and SP670_RS01280

11. GTP diphosphokinase, EC 2.7.6.5
   ATP + GTP => AMP + Guanosine 3-diphosphate 5-triphosphate + H+  (cytosol)
   Genes: SP670_RS08570 or SP670_RS06125

Subsystem: Vitamin B2 metabolism